Cardiolipin Biosynthesis CL(8:0/16:0/16:0/i-21:0) (SMP0314116)

Organism: Mus musculus
Category: Metabolite Pathway / Metabolic

Summary:
Cardiolipin (CL) is an important component of the inner mitochondrial membrane where it constitutes about 20% of the total lipid composition. It is essential for the optimal function of numerous enzymes that are involved in mitochondrial energy metabolism (Wikipedia). Cardiolipin biosynthesis occurs mainly in the mitochondria, but there also exists an alternative synthesis route for CDP-diacylglycerol that takes place in the endoplasmic reticulum. This second route may supplement this pathway. All membrane-localized enzymes are coloured dark green in the image. First, dihydroxyacetone phosphate (or glycerone phosphate) from glycolysis is used by the cytosolic enzyme glycerol-3-phosphate dehydrogenase [NAD(+)] to synthesize sn-glycerol 3-phosphate. Second, the mitochondrial outer membrane enzyme glycerol-3-phosphate acyltransferase esterifies an acyl-group to the sn-1 position of sn-glycerol 3-phosphate to form 1-acyl-sn-glycerol 3-phosphate (lysophosphatidic acid or LPA). Third, the enzyme 1-acyl-sn-glycerol-3-phosphate acyltransferase converts LPA into phosphatidic acid (PA or 1,2-diacyl-sn-glycerol 3-phosphate) by esterifying an acyl-group to the sn-2 position of the glycerol backbone. PA is then transferred to the inner mitochondrial membrane to continue cardiolipin synthesis. Fourth, magnesium-dependent phosphatidate cytidylyltransferase catalyzes the conversion of PA into CDP-diacylglycerol. Fifth, CDP-diacylglycerol--glycerol-3-phosphate 3-phosphatidyltransferase synthesizes phosphatidylglycerophosphate (PGP). Sixth, phosphatidylglycerophosphatase and protein-tyrosine phosphatase dephosphorylates PGP to form phosphatidylglycerol (PG). Last, cardiolipin synthase catalyzes the synthesis of cardiolipin by transferring a phosphatidyl group from a second CDP-diacylglycerol to PG. It requires a divalent metal cation cofactor.

Reactions among these elements:
1. Dihydroxyacetone phosphate + NADH => Glycerol 3-phosphate + NAD; catalysed by Glycerol-3-phosphate dehydrogenase [NAD(+)], cytoplasmic (Gpd1)
2. Octanoyl-CoA + Glycerol 3-phosphate => Coenzyme A + LysoPA(8:0/0:0); catalysed by Glycerol-3-phosphate acyltransferase (Gpam)

Proteins:
Glycerol-3-phosphate dehydrogenase [NAD(+)], cytoplasmic (Gpd1, P13707); Glycerol-3-phosphate dehydrogenase [NAD(+)], cytoplasmic (Gpd1, Q5DTS5); 1-Acyl-sn-glycerol-3-phosphate acyltransferase epsilon (Agpat5, Q9D1E8); 1-acyl-sn-glycerol-3-phosphate acyltransferase epsilon (Agpat5, Q8CGN6); Phosphatidate cytidylyltransferase 2 (Cds2, Q99L43); Phosphatidate cytidylyltransferase 2 (Cds2, Q6NSU1); CDP-diacylglycerol--glycerol-3-phosphate 3-phosphatidyltransferase, mitochondrial (Pgs1, Q8BHF7); CDP-diacylglycerol--glycerol-3-phosphate 3-phosphatidyltransferase, mitochondrial (Pgs1, Q8R4R7); Phosphatidylglycerophosphatase and protein-tyrosine phosphatase 1 (Ptpmt1, Q66GT5); Phosphatidylglycerophosphatase and protein-tyrosine phosphatase 1 (Ptpmt1, Q9D622); Glycerol-3-phosphate acyltransferase; Cardiolipin synthase

Genes in the diagram:
Gpam, Crls1

Metabolites:
Coenzyme A; Cytidine monophosphate; Cytidine triphosphate; Dihydroxyacetone phosphate; Glycerol 3-phosphate; Hydrogen Ion; LysoPA(8:0/0:0); NAD; NADH; Octanoyl-CoA; PA(8:0/16:0); PG(16:0/16:0); Phosphate; Pyrophosphate; Water

References:
PMID 3027100, PMID 3755721, PMID 3015943, PMID 1721057, PMID 16682971, PMID 16141072